Organism: Tatumella ptyseos ATCC 33301
Category: Metabolite Pathway / Metabolic
Propagated by homology from SMP0001054

## Reactions among these elements
1. PA(14:0/16:0) + Hydrogen Ion + Cytidine triphosphate => Pyrophosphate + CDP-DG(14:0/16:0); catalysed by Phosphatidate cytidylyltransferase

## Proteins
Oxidoreductase; 1-acyl-sn-glycerol-3-phosphate acyltransferase; Phosphatidate cytidylyltransferase; Phosphatidylserine decarboxylase proenzyme; CDP-diacylglycerol--glycerol-3-phosphate 3-phosphatidyltransferase; Phosphatidylglycerophosphatase A; Cardiolipin synthase A; Pyruvate dehydrogenase

## Genes in the diagram
plsC

## Metabolites
acyl-[acp] ; a holo-[acyl-carrier protein]; CDP-DG(14:0/16:0); CDP-DG(19:0cycw7/14:0); CL(14:0/16:0/19:0cycw7/14:0); Cytidine monophosphate; Cytidine triphosphate; Dihydroxyacetone phosphate; diphosphate; Ethanolamine; Glycerol; Glycerol 3-phosphate; L-Serine; LysoPA(14:0/0:0); NADP; NADPH; PA(14:0/16:0); PE(14:0/16:0); PG(14:0/16:0); PG(19:0cycw7/14:0); PGP(19:0cycw7/14:0); PS(14:0/16:0); Tetradecanoyl-CoA 

## Description
Phospholipids are membrane components in E. coli. The major phospholipids of E. coli are phosphatidylethanolamine, phosphatidylglycerol, and cardiolipin. All phospholipids contain sn-glycerol-3-phosphate esterified with fatty acids at the sn-1 and sn-2 positions. The reaction starts from a glycerone phosphate (dihydroxyacetone phosphate) produced in glycolysis. The glycerone phosphate is transformed into an sn-glycerol 3-phosphate (glycerol 3 phosphate) by NADPH-driven glycerol-3-phosphate dehydrogenase. sn-Glycerol 3-phosphate is transformed to a 1-acyl-sn-glycerol 3-phosphate (lysophosphatidic acid). This can be achieved by an sn-glycerol-3-phosphate acyltransferase that interacts either with a long-chain acyl-CoA or with an acyl-[acp]. The 1-acyl-sn-glycerol 3-phosphate is transformed into a 1,2-diacyl-sn-glycerol 3-phosphate (phosphatidic acid) through a 1-acylglycerol-3-phosphate O-acyltransferase. This compound is then converted into a CPD-diacylglycerol through a CTP phosphatidate cytididyltransferase. CPD-diacylglycerol can be transformed either into an L-1-phosphatidylserine or an L-1-phosphatidylglycerol-phosphate through a phosphatidylserine synthase or a phosphatidylglycerophosphate synthase, respectively. The L-1-phosphatidylserine transforms into L-1-phosphatidylethanolamine through a phosphatidylserine decarboxylase. On the other hand, L-1-phosphatidylglycerol-phosphate gets transformed into an L-1-phosphatidyl-glycerol through a phosphatidylglycerophosphatase. These 2 products combine to produce a cardiolipin and an ethanolamine. The L-1 phosphatidyl-glycerol can also interact with cardiolipin synthase resulting in a glycerol and a cardiolipin.

Pathway: Phospholipid Biosynthesis CL(14:0/16:0/19:0cycw7/14:0) (SMP0587479)